One subsystem of AGORA 1.03 Yersinia bercovieri ATCC 43970, a genome-scale metabolic model of Yersinia bercovieri ATCC 43970: 11 reactions and 13 genes.

1. 8-amino-7-oxononanoate synthase, EC 2.3.1.47
   L-alanine + H+ + Pimeloyl-CoA ⇌ 8-Amino-7-oxononanoate + CO2 + CoA  (cytosol)
   Genes: g.1013.peg.1397

2. adenosylmethionine-8-amino-7-oxononanoate transaminase, EC 2.6.1.62
   8-Amino-7-oxononanoate + S-Adenosyl-L-methionine ⇌ S-Adenosyl-4-methylthio-2-oxobutanoate + 7,8-Diaminononanoate  (cytosol)
   Genes: 349968.3.peg.2554

3. dethiobiotin synthase, EC 6.3.3.3
   ATP + CO2 + 7,8-Diaminononanoate → ADP + Dethiobiotin + 3 H+ + phosphate  (cytosol)
   Genes: 349968.3.peg.2550 or 349968.3.peg.3680

4. Biotin synthase, EC 2.8.1.6
   S-Adenosyl-L-methionine + Dethiobiotin + Sulfur → Biotin + 5-Deoxyadenosine + H+ + L-methionine  (cytosol)
   Genes: 349968.3.peg.2553

5. 8-amino-7-oxononanoate synthase (pimeloyl-ACP), EC 2.3.1.47
   L-alanine + H+ + Pimeloyl-ACP ⇌ 8-Amino-7-oxononanoate + acyl carrier protein + CO2  (cytosol)
   Genes: 349968.3.peg.2552

6. Biotin sulfoxide reductase
   d-biotin d-sulfoxide + H+ + NADH → Biotin + H2O + NAD+  (cytosol)
   Genes: g.1013.peg.3229

7. Biotin sulfoxide reductase, EC 1.-.-.-
   d-biotin d-sulfoxide + H+ + NADPH → Biotin + H2O + NADP+  (cytosol)
   Genes: g.1013.peg.3229

8. biotin-carboxyl-carrier-protein:carbon-dioxide ligase (ADP-forming)
   Holocarboxylase (biotin covalent bound to Lys residue of apoC) + ATP + Bicarbonate → ADP + Carboxybiotin-carboxyl-carrier protein + H+ + phosphate  (cytosol)
   Genes: g.1013.peg.320 and g.1013.peg.3528 and g.1013.peg.792 and unknown gene

9. Biotinidase (Biotin), EC 3.5.1.12
   Biocytin + H2O → Biotin + L-lysinium(1+)  (cytosol)
   Genes: g.1013.peg.1410

10. Enoyl-ACP-reductase (FabI)
   Enoylpimeloyl-ACP methyl ester + H+ + NADPH → NADP+ + Pimeloyl-ACP methyl ester  (cytosol)
   Genes: 349968.3.peg.2551

11. Cleavage of ester from pimeloyl-ACP methyl ester (BioH)
   H2O + Pimeloyl-ACP methyl ester → H+ + methanol + Pimeloyl-ACP  (cytosol)
   Genes: 349968.3.peg.3773

Subsystem: Biotin metabolism